KBase model GCF_000010825.1: Pantothenate and CoA biosynthesis
Organism: Acetobacter pasteurianus IFO 3283-01
11 reactions and 11 genes.
The model file names no subsystems; reactions are grouped by the subsystem or pathway that their identifiers have in BiGG, VMH, KEGG or MetaCyc, so a group may be only a fragment of its pathway.

1. CoA:apo-[acyl-carrier-protein] pantetheinephosphotransferase, EC 2.7.8.-, 2.7.8.7
   CoA + apo-ACP <=> Adenosine 3-5-bisphosphate + ACP  (cytosol)
   Genes: APA01_RS03270

2. ATP:pantothenate 4'-phosphotransferase, EC 2.7.1.33
   ATP + PAN <=> ADP + H+ + 4-phosphopantothenate  (cytosol)
   Genes: APA01_RS08255

3. (R)-4'-Phosphopantothenate:L-cysteine ligase, EC 6.3.2.5
   CTP + L-Cysteine + 4-phosphopantothenate => PPi + CMP + 2 H+ + (R)-4'-Phosphopantothenoyl-L-cysteine  (cytosol)
   Genes: APA01_RS06245

4. N-[(R)-4'-Phosphopantothenoyl]-L-cysteine carboxy-lyase, EC 4.1.1.36
   H+ + (R)-4'-Phosphopantothenoyl-L-cysteine => CO2 + Phosphopantetheine  (cytosol)
   Genes: APA01_RS06245

5. ATP:pantetheine-4'-phosphate adenylyltransferase, EC 2.7.7.3
   ATP + Phosphopantetheine <=> PPi + Dephospho-CoA  (cytosol)
   Genes: APA01_RS12360

6. ATP:dephospho-CoA 3'-phosphotransferase, EC 2.7.1.24
   ATP + Dephospho-CoA => ADP + CoA + H+  (cytosol)
   Genes: APA01_RS04405

7. (R)-4'-Phosphopantothenate:L-cysteine ligase, EC 6.3.2.5, 6.3.2.51
   ATP + L-Cysteine + 4-phosphopantothenate => PPi + AMP + 2 H+ + (R)-4'-Phosphopantothenoyl-L-cysteine  (cytosol)
   Genes: APA01_RS06245

8. (R)-Pantoate:NADP+ 2-oxidoreductase, EC 1.1.1.169
   NADP + Pantoate <=> NADPH + H+ + 2-Dehydropantoate  (cytosol)
   Genes: APA01_RS09780 or (APA01_RS06430 and APA01_RS11185)

9. 5,10-Methylenetetrahydrofolate:3-methyl-2-oxobutanoate hydroxymethyltransferase, EC 2.1.2.11
   H2O + 3-Methyl-2-oxobutanoate + 5-10-Methylenetetrahydrofolate <=> Tetrahydrofolate + 2-Dehydropantoate  (cytosol)
   Genes: APA01_RS04345

10. 2,3-Dihydroxy-3-methylbutanoate:NADP+ oxidoreductase (isomerizing), EC 1.1.1.86
   NADPH + H+ + ALCTT <=> NADP + 2,3-Dihydroxy-isovalerate  (cytosol)
   Genes: APA01_RS09780

11. 2,3-Dihydroxy-3-methylbutanoate hydro-lyase, EC 4.2.1.9
   2,3-Dihydroxy-isovalerate => H2O + 3-Methyl-2-oxobutanoate  (cytosol)
   Genes: APA01_RS12615 and APA01_RS06985